Histidine metabolism in Streptococcus mutans ST1
Subsystem of AGORA2 Streptococcus mutans ST1, a genome-scale metabolic model of Streptococcus mutans ST1, version 2.01. It holds 15 reactions and 16 genes.

1. ATP phosphoribosyltransferase, EC 2.4.2.17
   ATP + 5-Phospho-alpha-D-ribose 1-diphosphate → Diphosphate + 1-(5-Phosphoribosyl)-ATP  (cytosol)
   Genes: 857118.3.943_2.peg

2. phosphoribosyl-ATP pyrophosphatase, EC 3.6.1.31
   H2O + 1-(5-Phosphoribosyl)-ATP → H+ + Diphosphate + 1-(5-Phosphoribosyl)-AMP  (cytosol)
   Genes: 857118.3.932_4.peg

3. phosphoribosyl-AMP cyclohydrolase, EC 3.5.4.19
   H2O + 1-(5-Phosphoribosyl)-AMP → 1-(5-Phosphoribosyl)-5-[(5-phosphoribosylamino)methylideneamino]imidazole-4-carboxamide  (cytosol)
   Genes: 857118.3.934_5.peg

4. 1-(5-phosphoribosyl)-5-[(5-phosphoribosylamino)methylideneamino)imidazole-4-carboxamide isomerase, EC 5.3.1.16
   1-(5-Phosphoribosyl)-5-[(5-phosphoribosylamino)methylideneamino]imidazole-4-carboxamide ⇌ 5-[(5-phospho-1-deoxyribulos-1-ylamino)methylideneamino]-1-(5-phosphoribosyl)imidazole-4-carboxamide  (cytosol)
   Genes: 857118.3.936_6.peg

5. Imidazole-glycerol-3-phosphate synthase, EC 2.4.2.-
   L-glutamine + 5-[(5-phospho-1-deoxyribulos-1-ylamino)methylideneamino]-1-(5-phosphoribosyl)imidazole-4-carboxamide → 5-Amino-1-(5-Phospho-D-ribosyl)imidazole-4-carboxamide + D-erythro-1-(Imidazol-4-yl)glycerol 3-phosphate + L-glutamate + H+  (cytosol)
   Genes: 857118.3.937_7.peg

6. imidazoleglycerol-phosphate dehydratase, EC 4.2.1.19
   D-erythro-1-(Imidazol-4-yl)glycerol 3-phosphate → H2O + 3-(Imidazol-4-yl)-2-oxopropyl phosphate  (cytosol)
   Genes: 857118.3.939_8.peg

7. Histidinol-phosphate aminotransferase (EC 2.6.1.9)
   2-Oxoglutarate + L-Histidinol phosphate ⇌ L-glutamate + 3-(Imidazol-4-yl)-2-oxopropyl phosphate  (cytosol)
   Genes: 857118.3.944_9.peg

8. formimidoylglutamase, EC 3.5.3.8
   N-Formimidoyl-L-glutamate + H2O + H+ → Formamide + L-glutamate  (cytosol)
   Genes: SMU83_RS01000

9. histidinol-phosphatase, EC 3.1.3.15
   H2O + L-Histidinol phosphate → L-Histidinol + phosphate  (cytosol)
   Genes: 857118.3.240_11.peg

10. histidinol dehydrogenase, EC 1.1.1.23
   H2O + L-Histidinol + 2 NAD+ → 3 H+ + L-histidine + 2 NADH  (cytosol)
   Genes: 857118.3.941_15.peg

11. Histidine Decarboxylase, EC 4.1.1.22, 4.1.1.28
   H+ + L-histidine → CO2 + Histamine  (cytosol)
   Genes: WP_002263316.1 or SMU83_RS09135

12. L-histidinol:NAD+ oxidoreductase
   L-Histidinol + NAD+ ⇌ H+ + L-Histidinal + NADH  (cytosol)
   Genes: (SMU83_RS04975 or WP_002263174.1) or (SMU83_RS04975 or WP_002263174.1)

13. L-histidinal:NAD+ oxidoreductase
   H2O + L-Histidinal + NAD+ → 2 H+ + L-histidine + NADH  (cytosol)
   Genes: (WP_002263174.1 or SMU83_RS04975) or (SMU83_RS04975 or WP_002263174.1)

14. iad[c] amidohydrolase, EC 3.5.1.4
   H2O + Indole-3-acetamide → indole-3-acetate + Ammonium  (cytosol)
   Genes: SMU83_RS02640

15. N-Formyl-L-aspartate amidohydrolase
   H2O + N-Formyl-L-aspartate ⇌ L-aspartate + Formate  (cytosol)
   Genes: SMU83_RS03305